# Cardiolipin Biosynthesis CL(18:1(9Z)/20:2(11Z,14Z)/22:6(4Z,7Z,10Z,13Z,16Z,19Z)/18:4(6Z,9Z,12Z,15Z)) (SMP0654115)

Organism: Rattus norvegicus
Category: Metabolite Pathway / Metabolic

## Summary
Cardiolipin (CL) is an important component of the inner mitochondrial membrane where it constitutes about 20% of the total lipid composition. It is essential for the optimal function of numerous enzymes that are involved in mitochondrial energy metabolism (Wikipedia). Cardiolipin biosynthesis occurs mainly in the mitochondria, but there also exists an alternative synthesis route for CDP-diacylglycerol that takes place in the endoplasmic reticulum. This second route may supplement this pathway. All membrane-localized enzymes are coloured dark green in the image. First, dihydroxyacetone phosphate (or glycerone phosphate) from glycolysis is used by the cytosolic enzyme glycerol-3-phosphate dehydrogenase [NAD(+)] to synthesize sn-glycerol 3-phosphate. Second, the mitochondrial outer membrane enzyme glycerol-3-phosphate acyltransferase esterifies an acyl-group to the sn-1 position of sn-glycerol 3-phosphate to form 1-acyl-sn-glycerol 3-phosphate (lysophosphatidic acid or LPA). Third, the enzyme 1-acyl-sn-glycerol-3-phosphate acyltransferase converts LPA into phosphatidic acid (PA or 1,2-diacyl-sn-glycerol 3-phosphate) by esterifying an acyl-group to the sn-2 position of the glycerol backbone. PA is then transferred to the inner mitochondrial membrane to continue cardiolipin synthesis. Fourth, magnesium-dependent phosphatidate cytidylyltransferase catalyzes the conversion of PA into CDP-diacylglycerol. Fifth, CDP-diacylglycerol--glycerol-3-phosphate 3-phosphatidyltransferase synthesizes phosphatidylglycerophosphate (PGP). Sixth, phosphatidylglycerophosphatase and protein-tyrosine phosphatase dephosphorylates PGP to form phosphatidylglycerol (PG). Last, cardiolipin synthase catalyzes the synthesis of cardiolipin by transferring a phosphatidyl group from a second CDP-diacylglycerol to PG. It requires a divalent metal cation cofactor.

## References
PMID 15057822, PMID 22673903, PMID 15489334, PMID 15632090